RA11 (SystemsBioinformatics/pub-data): genome-scale metabolic model of Pseudomonas putida KT2440
File RA11.mat in the GitHub repository SystemsBioinformatics/pub-data.
Generated by homology with MetaCyc database

The model has 1491 reactions, 1759 metabolites and 1711 genes. Metabolites by compartment: system 1759.

Subsystems (reactions, genes):
- Reactions with no subsystem: 493, 728
- palmitate biosynthesis II (bacteria and plants): 21, 7
- tRNA charging: 20, 21
- palmitate biosynthesis I (animals and fungi): 14, 5
- mixed acid fermentation: 13, 19
- Bifidobacterium shunt: 12, 15
- heterolactic fermentation: 11, 18
- cob(II)yrinate a,c-diamide biosynthesis II (late cobalt incorporation): 11, 10
- purine nucleobases degradation II (anaerobic): 10, 16
- gluconeogenesis I: 10, 13
- folate transformations II: 10, 13
- TCA cycle IV (2-oxoglutarate decarboxylase): 10, 15
- glycolysis I (from glucose 6-phosphate): 9, 13
- formaldehyde assimilation III (dihydroxyacetone cycle): 9, 9
- flavin biosynthesis I (bacteria and plants): 9, 10
- N10-formyl-tetrahydrofolate biosynthesis: 9, 13
- phenylacetate degradation I (aerobic): 9, 12
- detoxification of reactive carbonyls in chloroplasts: 9, 7
- TCA cycle I (prokaryotic): 9, 17
- TCA cycle III (animals): 9, 15
- partial TCA cycle (obligate autotrophs): 9, 15
- TCA cycle V (2-oxoglutarate:ferredoxin oxidoreductase): 9, 13
- glycolysis II (from fructose 6-phosphate): 8, 11
- gluconeogenesis III: 8, 11
- folate transformations I: 8, 13
- anhydromuropeptides recycling: 8, 9
- methylaspartate cycle: 8, 12
- TCA cycle VII (acetate-producers): 8, 15
- Rubisco shunt: 8, 8
- methylerythritol phosphate pathway I: 8, 7
- UDP-N-acetylmuramoyl-pentapeptide biosynthesis I (meso-diaminopimelate containing): 8, 10
- gluconeogenesis II (Methanobacterium thermoautotrophicum): 8, 11
- nicotine degradation II (pyrrolidine pathway): 8, 15
- reductive TCA cycle I: 8, 13
- L-lysine biosynthesis I: 8, 14
- glycolysis III (from glucose): 7, 10
- superpathway of glucose and xylose degradation: 7, 10
- Calvin-Benson-Bassham cycle: 7, 6
- glycolysis IV (plant cytosol): 7, 9
- flavin biosynthesis III (fungi): 7, 9
- 3-hydroxypropanoate/4-hydroxybutanate cycle: 7, 11
- superpathway of pyrimidine deoxyribonucleotides de novo biosynthesis (E. coli): 7, 5
- TCA cycle II (plants and fungi): 7, 13
- ethylene biosynthesis V (engineered): 7, 8
- methylerythritol phosphate pathway II: 7, 6
- pyridoxal 5'-phosphate biosynthesis I: 7, 7
- 8-amino-7-oxononanoate biosynthesis I: 7, 6
- L-lysine biosynthesis VI: 7, 12
- palmitoleate biosynthesis I (from (5Z)-dodec-5-enoate): 7, 5
- glycerol degradation to butanol: 6, 8
- molybdenum cofactor biosynthesis: 6, 9
- L-leucine degradation I: 6, 12
- L-histidine biosynthesis: 6, 6
- L-arginine biosynthesis II (acetyl cycle): 6, 10
- type I lipoteichoic acid biosynthesis (S. aureus): 6, 7
- pyrimidine deoxyribonucleotides de novo biosynthesis I: 6, 4
- inosine-5'-phosphate biosynthesis I: 6, 5
- L-tryptophan biosynthesis: 6, 7
- lipid IVA biosynthesis: 6, 6
- glyoxylate cycle: 6, 7
- L-glutamine biosynthesis III: 6, 7
- TCA cycle VIII (helicobacter): 6, 10
- fatty acid salvage: 6, 6
- UMP biosynthesis I: 6, 8
- nicotinate degradation I: 6, 11
- NAD biosynthesis I (from aspartate): 6, 5
- formaldehyde assimilation I (serine pathway): 6, 8
- purine nucleobases degradation I (anaerobic): 6, 8
- UDP-N-acetylmuramoyl-pentapeptide biosynthesis II (lysine-containing): 6, 8
- adenosylcobalamin biosynthesis from cobyrinate a,c-diamide II: 6, 6
- ubiquinol-8 biosynthesis (prokaryotic): 6, 5
- L-lysine biosynthesis II: 6, 11
- glycine betaine degradation I: 5, 15
- 1-butanol autotrophic biosynthesis (engineered): 5, 7
- L-glutamate degradation V (via hydroxyglutarate): 5, 7
- pyruvate fermentation to butanol I: 5, 7
- (5Z)-dodec-5-enoate biosynthesis I: 5, 5
- 2-methylcitrate cycle I: 5, 8
- chorismate biosynthesis from 3-dehydroquinate: 5, 8
- norspermidine biosynthesis: 5, 7
- purine ribonucleosides degradation: 5, 2
- L-arginine biosynthesis III (via N-acetyl-L-citrulline): 5, 8
- UDP-N-acetyl-D-glucosamine biosynthesis I: 5, 5
- L-arginine degradation II (AST pathway): 5, 7
- pyrimidine deoxyribonucleotides de novo biosynthesis III: 5, 3
- inosine-5'-phosphate biosynthesis III: 5, 5
- cob(II)yrinate a,c-diamide biosynthesis I (early cobalt insertion): 5, 4
- ppGpp biosynthesis: 5, 3
- L-isoleucine biosynthesis I (from threonine): 5, 9
- L-lysine fermentation to acetate and butanoate: 5, 7
- pentose phosphate pathway (non-oxidative branch): 5, 4
- formaldehyde assimilation II (RuMP Cycle): 5, 4
- peptidoglycan maturation (meso-diaminopimelate containing): 5, 4
- L-histidine degradation II: 5, 5
- flavin biosynthesis II (archaea): 5, 8
- adenosine nucleotides degradation II: 5, 4
- thiazole biosynthesis I (facultative anaerobic bacteria): 5, 5
- glycolysis V (Pyrococcus): 5, 7
- 3-hydroxypropanoate cycle: 5, 7
- tetrapyrrole biosynthesis I (from glutamate): 5, 6
- gallate degradation II: 5, 7
- reductive TCA cycle II: 5, 9
- adenosylcobalamin biosynthesis from cobyrinate a,c-diamide I: 5, 5
- superpathway of 5-aminoimidazole ribonucleotide biosynthesis: 5, 5
- 5-aminoimidazole ribonucleotide biosynthesis II: 5, 5
- UMP biosynthesis II: 5, 7
- UMP biosynthesis III: 5, 7
- L-arginine biosynthesis IV (archaebacteria): 5, 7
- L-lysine biosynthesis III: 5, 9
- octanoyl-[acyl-carrier protein] biosynthesis (mitochondria, yeast): 5, 7
- 5-aminoimidazole ribonucleotide biosynthesis I: 5, 5
- sucrose biosynthesis I (from photosynthesis): 4, 6
- (R)- and (S)-3-hydroxybutanoate biosynthesis (engineered): 4, 5
- pyruvate fermentation to hexanol (engineered): 4, 5
- pyruvate fermentation to butanoate: 4, 6
- L-proline biosynthesis III: 4, 5
- L-citrulline biosynthesis: 4, 6
- L-proline biosynthesis II (from arginine): 4, 6
- (5Z)-dodec-5-enoate biosynthesis II: 4, 5
- 2-methylcitrate cycle II: 4, 7
- catechol degradation to beta-ketoadipate: 4, 7
- guanosine nucleotides degradation III: 4, 4
- UDP-N-acetyl-D-galactosamine biosynthesis II: 4, 5
- caffeine degradation III (bacteria, via demethylation): 4, 3
- bile acids degradation: 4, 1
- siroheme biosynthesis: 4, 2
- fatty acid beta-oxidation VI (peroxisome): 4, 3
- pyrimidine deoxyribonucleotides biosynthesis from CTP: 4, 3
- pyrimidine deoxyribonucleotides de novo biosynthesis IV: 4, 3
- 4-amino-2-methyl-5-diphosphomethylpyrimidine biosynthesis (yeast): 4, 4
- inosine-5'-phosphate biosynthesis II: 4, 3
- reductive acetyl coenzyme A pathway I (homoacetogenic bacteria): 4, 4
- queuosine biosynthesis: 4, 4
- anaerobic energy metabolism (invertebrates, cytosol): 4, 7
- C4 photosynthetic carbon assimilation cycle, PEPCK type: 4, 5
- superpathway of fermentation (Chlamydomonas reinhardtii): 4, 6
- gallate degradation III (anaerobic): 4, 4
- methymycin, neomethymycin and novamethymycin biosynthesis: 4, 1
- gallate degradation I: 4, 5
- L-isoleucine biosynthesis II: 4, 7
- thiazole biosynthesis II (aerobic bacteria): 4, 5
- NAD/NADP-NADH/NADPH mitochondrial interconversion (yeast): 4, 4
- CDP-diacylglycerol biosynthesis II: 4, 4
- CDP-diacylglycerol biosynthesis III: 4, 4
- CDP-diacylglycerol biosynthesis I: 4, 4
- ketogluconate metabolism: 4, 4
- guanosine ribonucleotides de novo biosynthesis: 4, 4
- L-tyrosine degradation I: 4, 5
- alginate biosynthesis II (bacterial): 4, 3
- glyoxylate assimilation: 4, 6
- C4 photosynthetic carbon assimilation cycle, NAD-ME type: 4, 5
- L-lysine degradation V: 4, 12
- NAD/NADP-NADH/NADPH cytosolic interconversion (yeast): 4, 6
- incomplete reductive TCA cycle: 4, 8
- trans-4-hydroxy-L-proline degradation II: 4, 5
- methylgallate degradation: 4, 5
- protocatechuate degradation I (meta-cleavage pathway): 4, 5
- glycolate and glyoxylate degradation I: 4, 8
- adenosine nucleotides degradation I: 4, 3
- pyrimidine deoxyribonucleotides de novo biosynthesis II: 4, 4
- anaerobic energy metabolism (invertebrates, mitochondrial): 4, 8
- Entner-Doudoroff pathway III (semi-phosphorylative): 4, 5
- photosynthetic 3-hydroxybutanoate biosynthesis (engineered): 4, 6
- nitrate reduction VI (assimilatory): 4, 6
- adenosylcobalamin salvage from cobinamide II: 4, 4
- adenosylcobalamin salvage from cobinamide I: 4, 3
- L-valine degradation I: 4, 8
- L-arginine biosynthesis I (via L-ornithine): 4, 6
- dTDP-L-rhamnose biosynthesis I: 4, 5
- Lipid A-core biosynthesis: 4, 4
- ADP-L-glycero-beta-D-manno-heptose biosynthesis: 4, 3
- L-ascorbate biosynthesis I (L-galactose pathway): 4, 5
- nicotine degradation III (VPP pathway): 4, 4
- sucrose biosynthesis II: 4, 6
- GDP-mannose biosynthesis: 4, 6
- oleate biosynthesis IV (anaerobic): 4, 3
- coenzyme A biosynthesis I (prokaryotic): 4, 3
- cis-vaccenate biosynthesis: 4, 5
- adenosine ribonucleotides de novo biosynthesis: 4, 9
- L-histidine degradation III: 4, 5
- CMP-3-deoxy-D-manno-octulosonate biosynthesis: 3, 5
- poly(glycerol phosphate) wall teichoic acid biosynthesis: 3, 3
- crotonate fermentation (to acetate and cyclohexane carboxylate): 3, 5
- methyl tert-butyl ether degradation: 3, 5
- glutaryl-CoA degradation: 3, 5
- pyruvate fermentation to butanol II (engineered): 3, 5
- L-Ndelta-acetylornithine biosynthesis: 3, 4
- L-ornithine biosynthesis II: 3, 4
- protocatechuate degradation II (ortho-cleavage pathway): 3, 6
- L-serine biosynthesis: 3, 3
- L-methionine biosynthesis I: 3, 3
- nucleoside and nucleotide degradation (archaea): 3, 1
- phosphopantothenate biosynthesis I: 3, 3
- L-ornithine biosynthesis I: 3, 6
- L-glutamate degradation IV: 3, 4
- L-methionine biosynthesis II: 3, 3
- S-adenosyl-L-methionine cycle II: 3, 3
- photorespiration: 3, 7
- tetrahydrofolate biosynthesis: 3, 4
- methyl ketone biosynthesis (engineered): 3, 2
- fatty acid beta-oxidation II (peroxisome): 3, 2
- pyrimidine deoxyribonucleotide phosphorylation: 3, 2
- pyridoxal 5'-phosphate salvage II (plants): 3, 2
- pyridoxal 5'-phosphate salvage I: 3, 2
- ectoine degradation: 3, 4
- pyoverdine I biosynthesis: 3, 7
- ectoine biosynthesis: 3, 5
- superpathway of heme b biosynthesis from uroporphyrinogen-III: 3, 4
- heme b biosynthesis II (anaerobic): 3, 4
- heme b biosynthesis I (aerobic): 3, 4
- L-isoleucine biosynthesis IV: 3, 9
- L-leucine biosynthesis: 3, 4
- homocysteine and cysteine interconversion: 3, 3
- L-cysteine biosynthesis III (from L-homocysteine): 3, 3
- factor 430 biosynthesis: 3, 2
- glyphosate degradation III: 3, 3
- aminomethylphosphonate degradation: 3, 3
- C4 photosynthetic carbon assimilation cycle, NADP-ME type: 3, 3
- poly(3-O-beta-D-glucopyranosyl-N-acetylgalactosamine 1-phosphate) wall teichoic acid biosynthesis: 3, 3
- acrylate degradation: 3, 3
- adenine and adenosine salvage III: 3, 2
- L-threonine degradation I: 3, 4
- acetylene degradation: 3, 4
- pyruvate fermentation to acetate II: 3, 4
- D-glucarate degradation II: 3, 4
- D-glucarate degradation I: 3, 4
- acetyl-CoA fermentation to butanoate II: 3, 5
- itaconate biosynthesis: 3, 6
- L-isoleucine biosynthesis III: 3, 6
- chitin degradation to ethanol: 3, 6
- ethanol degradation IV: 3, 7
- ethanol degradation II: 3, 8
- L-lysine biosynthesis V: 3, 11
- nicotine degradation I (pyridine pathway): 3, 7
- aerobic respiration I (cytochrome c): 3, 22
- aerobic respiration II (cytochrome c) (yeast): 3, 7
- NAD salvage pathway I: 3, 3
- pyridine nucleotide cycling (plants): 3, 3
- NAD/NADH phosphorylation and dephosphorylation: 3, 18
- glucose and glucose-1-phosphate degradation: 3, 4
- glucose degradation (oxidative): 3, 8
- L-ascorbate biosynthesis VI (engineered pathway): 3, 9
- alkane oxidation: 3, 2
- L-valine biosynthesis: 3, 6
- pyruvate fermentation to isobutanol (engineered): 3, 6
- pentose phosphate pathway (partial): 3, 2
- quinate degradation II: 3, 5
- quinate degradation I: 3, 5
- L-phenylalanine biosynthesis I: 3, 3
- L-phenylalanine biosynthesis III (cytosolic, plants): 3, 4
- narbomycin, pikromycin and novapikromycin biosynthesis: 3, 1
- L-lysine degradation II (L-pipecolate pathway): 3, 11
- 6-hydroxymethyl-dihydropterin diphosphate biosynthesis I: 3, 4
- preQ0 biosynthesis: 3, 4
- superpathway of nicotine biosynthesis: 3, 3
- nicotine biosynthesis: 3, 3
- NAD biosynthesis from 2-amino-3-carboxymuconate semialdehyde: 3, 3
- bacilysin biosynthesis: 3, 2
- syringate degradation: 3, 4
- Entner-Doudoroff pathway II (non-phosphorylative): 3, 5
- D-galactarate degradation I: 3, 5
- D-galactarate degradation II: 3, 5
- L-selenocysteine biosynthesis I (bacteria): 3, 3
- L-isoleucine degradation I: 3, 5
- NAD salvage pathway II: 3, 3
- D-glucuronate degradation II: 3, 4
- D-galacturonate degradation II: 3, 4
- putrescine degradation II: 3, 18
- pyruvate decarboxylation to acetyl CoA: 3, 5
- reactive oxygen species degradation: 3, 6
- thiamine salvage IV (yeast): 3, 2
- thiamine formation from pyrithiamine and oxythiamine (yeast): 3, 2
- jasmonic acid biosynthesis: 3, 1
- spermidine biosynthesis II: 3, 4
- purine deoxyribonucleosides salvage: 3, 2
- sucrose degradation II (sucrose synthase): 3, 5
- glycogen degradation I: 3, 4
- 1,3-propanediol biosynthesis (engineered): 3, 4
- stellatic acid biosynthesis: 3, 1
- urea cycle: 3, 4
- coenzyme A biosynthesis II (eukaryotic): 3, 3
- fatty acid biosynthesis initiation I: 3, 4
- biotin-carboxyl carrier protein assembly: 3, 4
- theophylline degradation: 3, 2
- inosine 5'-phosphate degradation: 3, 3
- guanosine nucleotides degradation II: 3, 3
- 3,8-divinyl-chlorophyllide a biosynthesis I (aerobic, light-dependent): 3, 3
- 3,8-divinyl-chlorophyllide a biosynthesis III (aerobic, light independent): 3, 3
- 3,8-divinyl-chlorophyllide a biosynthesis II (anaerobic): 3, 3
- L-proline biosynthesis I: 3, 3
- L-histidine degradation VI: 3, 3
- L-histidine degradation I: 3, 3
- glycine cleavage: 3, 5
- androstenedione degradation: 3, 7
- sulfate reduction II (assimilatory): 3, 4
- 2-oxoglutarate decarboxylation to succinyl-CoA: 3, 4
- 6-hydroxymethyl-dihydropterin diphosphate biosynthesis III (Chlamydia): 3, 5
- benzoyl-CoA degradation I (aerobic): 3, 4
- ubiquinol-8 biosynthesis (eukaryotic): 3, 3
- UTP and CTP de novo biosynthesis: 3, 3
- biotin biosynthesis from 8-amino-7-oxononanoate II: 3, 3
- cardiolipin biosynthesis III: 3, 3
- cardiolipin biosynthesis I: 3, 5
- dTDP-L-daunosamine biosynthesis: 3, 4
- dTDP-4-O-demethyl-beta-L-noviose biosynthesis: 3, 4
- spermine and spermidine degradation I: 3, 2
- L-serine degradation: 2, 5
- flavin biosynthesis IV (mammalian): 2, 1
- 5,6-dimethylbenzimidazole biosynthesis I (aerobic): 2, 2
- CMP-8-amino-3,8-dideoxy-D-manno-octulosonate biosynthesis: 2, 4
- 8-amino-7-oxononanoate biosynthesis III: 2, 2
- manganese oxidation II: 2, 2
- shikimate degradation II: 2, 2
- serotonin degradation: 2, 2
- 2-methylpropene degradation: 2, 4
- L-arginine degradation I (arginase pathway): 2, 3
- L-ornithine degradation II (Stickland reaction): 2, 3
- L-arginine degradation VI (arginase 2 pathway): 2, 3
- N6-L-threonylcarbamoyladenosine37-modified tRNA biosynthesis: 2, 4
- L-tryptophan degradation X (mammalian, via tryptamine): 2, 2
- L-methionine biosynthesis III: 2, 2
- L-methionine salvage from L-homocysteine: 2, 5
- ketogenesis: 2, 5
- 3-oxoadipate degradation: 2, 4
- 4-aminobutanoate degradation IV: 2, 2
- GABA shunt: 2, 3
- 4-aminobutanoate degradation I: 2, 3
- UDP-N-acetyl-D-glucosamine biosynthesis II: 2, 2
- fatty acid beta-oxidation V (unsaturated, odd number, di-isomerase-dependent): 2, 2
- 4-nitrophenol degradation I: 2, 2
- L-arginine degradation IX (arginine:pyruvate transaminase pathway): 2, 3
- L-arginine degradation VIII (arginine oxidase pathway): 2, 3
- trans-zeatin biosynthesis: 2, 1
- cis-genanyl-CoA degradation: 2, 4
- fatty acid beta-oxidation (peroxisome, yeast): 2, 2
- formate assimilation into 5,10-methylenetetrahydrofolate: 2, 2
- beta-alanine biosynthesis II: 2, 5
- echinenone and zeaxanthin biosynthesis (Synechocystis): 2, 1
- astaxanthin biosynthesis (bacteria, fungi, algae): 2, 1
- zeaxanthin biosynthesis: 2, 1
- L-alanine degradation I: 2, 5
- 3-methylbutanol biosynthesis (engineered): 2, 2
- oxidized GTP and dGTP detoxification: 2, 1
- adenine and adenosine salvage I: 2, 2
- proline to cytochrome bo oxidase electron transfer: 2, 5
- poly(ribitol phosphate) wall teichoic acid biosynthesis I (B. subtilis): 2, 2
- poly(ribitol phosphate) wall teichoic acid biosynthesis II (S. aureus): 2, 2
- putrescine biosynthesis II: 2, 3
- L-arginine degradation IV (arginine decarboxylase/agmatine deiminase pathway): 2, 3
- 5-(carboxymethoxy)uridine biosynthesis: 2, 2
- vanillin and vanillate degradation I: 2, 2
- adenine and adenosine salvage V: 2, 2
- noradrenaline and adrenaline degradation: 2, 1
- L-methionine degradation II: 2, 2
- hypoglycin biosynthesis: 2, 3
- methanogenesis from acetate: 2, 2
- pyruvate fermentation to acetate IV: 2, 2
- acetate formation from acetyl-CoA I: 2, 2
- ethylmalonyl-CoA pathway: 2, 4
- ketolysis: 2, 5
- guaiacylglycerol-beta-guaiacyl ether degradation: 2, 1
- choline degradation I: 2, 4
- glycine betaine biosynthesis I (Gram-negative bacteria): 2, 4
- ethanol degradation III: 2, 6
- CMP phosphorylation: 2, 2
- L-proline betaine degradation: 2, 5
- S-methyl-5-thio-alpha-D-ribose 1-phosphate degradation: 2, 4
- benzoate degradation I (aerobic): 2, 4
- aerobic respiration III (alternative oxidase pathway): 2, 19
- Fe(II) oxidation: 2, 19
- NADH to cytochrome bo oxidase electron transfer I: 2, 20
- NADH to cytochrome bd oxidase electron transfer I: 2, 18
- glycerol-3-phosphate to cytochrome bo oxidase electron transfer: 2, 5
- NADH to cytochrome bo oxidase electron transfer II: 2, 5
- succinate to cytochrome bo oxidase electron transfer: 2, 7
- succinate to cytochrome bd oxidase electron transfer: 2, 5
- NADH to cytochrome bd oxidase electron transfer II: 2, 3
- nitroglycerin degradation: 2, 1
- shikimate degradation I: 2, 2
- N-acetylglutaminylglutamine amide biosynthesis: 2, 2
- L-lysine degradation XI (mammalian): 2, 10
- aromatic biogenic amine degradation (bacteria): 2, 2
- dopamine degradation: 2, 2
- 2-aminoethylphosphonate degradation I: 2, 2
- glutaminyl-tRNAgln biosynthesis via transamidation: 2, 4
- L-tyrosine biosynthesis I: 2, 3
- 4-hydroxybenzoate biosynthesis I (eukaryotes): 2, 5
- dimethyl sulfide degradation II (oxidation): 2, 3
- NAD phosphorylation and dephosphorylation: 2, 3
- NAD phosphorylation and transhydrogenation: 2, 3
- L-citrulline degradation: 2, 3
- thymine degradation: 2, 3
- nicotine degradation IV: 2, 9
- CO2 fixation into oxaloacetate (anaplerotic): 2, 2
- N-end rule pathway II (prokaryotic): 2, 1
- octane oxidation: 2, 2
- zwittermicin A biosynthesis: 2, 2
- 6-hydroxymethyl-dihydropterin diphosphate biosynthesis IV (Plasmodium): 2, 3
- tetrahydromonapterin biosynthesis: 2, 3
- pyruvate fermentation to (R)-acetoin I: 2, 5
- Methanobacterium thermoautotrophicum biosynthetic metabolism: 2, 3
- gentisate degradation I: 2, 3
- 5-nitroanthranilate degradation: 2, 3
- pyrimidine ribonucleosides salvage III: 2, 2
- di-trans,poly-cis-undecaprenyl phosphate biosynthesis: 2, 2
- teichuronic acid biosynthesis (B. subtilis 168): 2, 2
- GDP-6-deoxy-D-talose biosynthesis: 2, 2
- L-phenylalanine degradation II (anaerobic): 2, 4
- L-selenocysteine biosynthesis II (archaea and eukaryotes): 2, 2
- fermentation to 2-methylbutanoate: 2, 2
- 4-aminobenzoate biosynthesis: 2, 2
- 4-aminobutanoate degradation III: 2, 3
- heme degradation III: 2, 1
- pyruvate fermentation to acetate V: 2, 4
- L-methionine degradation I (to L-homocysteine): 2, 2
- nitrate reduction V (assimilatory): 2, 4
- superpathway of glyoxylate cycle and fatty acid degradation: 2, 4
- pyruvate fermentation to propanoate I: 2, 4
- diacylglycerol and triacylglycerol biosynthesis: 2, 2
- L-cysteine biosynthesis I: 2, 4
- seleno-amino acid biosynthesis: 2, 3
- docosahexaenoate biosynthesis III (6-desaturase, mammals): 2, 1
- (4Z,7Z,10Z,13Z,16Z)-docosa-4,7,10,13,16-pentaenoate biosynthesis (6-desaturase): 2, 1
- superoxide radicals degradation: 2, 5
- hydroxymethylpyrimidine salvage: 2, 1
- unsaturated, even numbered fatty acid beta-oxidation: 2, 2
- fatty acid beta-oxidation I: 2, 1
- propanoyl-CoA degradation II: 2, 2
- grixazone biosynthesis: 2, 3
- L-homoserine biosynthesis: 2, 3
- ubiquinol-9 biosynthesis (prokaryotic): 2, 2
- ubiquinol-9 biosynthesis (eukaryotic): 2, 2
- toluene degradation to benzoyl-CoA (anaerobic): 2, 2
- indole-3-acetate biosynthesis II: 2, 2
- phytate degradation I: 2, 2
- 10,13-epoxy-11-methyl-octadecadienoate biosynthesis: 2, 3
- creatinine degradation I: 2, 5
- glycine betaine degradation II (mammalian): 2, 6
- putrescine degradation I: 2, 4
- crotonyl-CoA/ethylmalonyl-CoA/hydroxybutyryl-CoA cycle (engineered): 2, 2
- L-arabinose degradation IV: 2, 4
- xylose degradation IV: 2, 4
- glycolate and glyoxylate degradation II: 2, 5
- starch biosynthesis: 2, 4
- sucrose degradation IV (sucrose phosphorylase): 2, 4
- UDP-alpha-D-glucose biosynthesis I: 2, 3
- trehalose degradation V: 2, 3
- GDP-glucose biosynthesis: 2, 3
- peptidoglycan biosynthesis I (meso-diaminopimelate containing): 2, 2
- 1,5-anhydrofructose degradation: 2, 4
- formaldehyde oxidation I: 2, 5
- sucrose degradation III (sucrose invertase): 2, 3
- fatty acid elongation -- saturated: 2, 5
- Kdo transfer to lipid IVA I: 2, 1
- methyl phomopsenoate biosynthesis: 2, 1
- thiamine diphosphate biosynthesis II (Bacillus): 2, 2
- thiamine salvage II: 2, 2
- lyngbyatoxin biosynthesis: 2, 1
- 2-oxoisovalerate decarboxylation to isobutanoyl-CoA: 2, 3
- ethylene biosynthesis III (microbes): 2, 3
- S-methyl-5-thio-alpha-D-ribose 1-phosphate degradation II: 2, 2
- ribose degradation: 2, 2
- nitric oxide biosynthesis II (mammals): 2, 2
- juvenile hormone III biosynthesis I: 2, 2
- N-end rule pathway I (prokaryotic): 2, 1
- L-homomethionine biosynthesis: 2, 2
- lipoate biosynthesis and incorporation I: 2, 2
- propene degradation: 2, 1
- trans, trans-farnesyl diphosphate biosynthesis: 2, 1
- all-trans-farnesol biosynthesis: 2, 1
- bisabolene biosynthesis (engineered): 2, 1
- ferrichrome A biosynthesis: 2, 2
- putrescine degradation V: 2, 8
- 4-amino-2-methyl-5-diphosphomethylpyrimidine biosynthesis: 2, 2